Phenylalanine metabolism in Cutibacterium acnes HL036PA2
Subsystem of AGORA2 Cutibacterium acnes HL036PA2, a genome-scale metabolic model of Cutibacterium acnes HL036PA2, version 2.01. It holds 13 reactions and 20 genes.

- D-Erythrose 4-phosphate + Water + Phosphoenolpyruvate -> 2-Dehydro-3-deoxy-D-arabino-heptonate 7-phosphate + hydrogenphosphate in the cytosol. 3-deoxy-D-arabino-heptulosonate 7-phosphate synthetase (EC 4.1.2.15), encoded by unknown gene and HMPREF9605_RS01205 and unknown gene.
- 2-Dehydro-3-deoxy-D-arabino-heptonate 7-phosphate -> 3-Dehydroquinate + hydrogenphosphate in the cytosol. 3-dehydroquinate synthase (EC 4.2.3.4), encoded by WP_002516868.1 or WP_002530029.1 or WP_002515707.1 or HMPREF9605_RS03360.
- 3-Dehydroquinate -> 3-Dehydroshikimate + Water in the cytosol. 3-dehydroquinate dehydratase, irreversible (EC 4.2.1.10), encoded by HMPREF9605_RS05430 or WP_002516132.1.
- 3-Dehydroshikimate + proton + Nicotinamide adenine dinucleotide phosphate - reduced <-> Nicotinamide adenine dinucleotide phosphate + Shikimate in the cytosol. shikimate dehydrogenase (EC 1.1.1.25), encoded by HMPREF9605_RS03345 or WP_002516773.1.
- ATP + Shikimate -> ADP + proton + Shikimate 5-phosphate in the cytosol. shikimate kinase (EC 2.7.1.71), encoded by 765107.3.1675_1.peg.
- Phosphoenolpyruvate + Shikimate 5-phosphate <-> 5-O-(1-Carboxyvinyl)-3-phosphoshikimate + hydrogenphosphate in the cytosol. 3-phosphoshikimate 1-carboxyvinyltransferase (EC 2.5.1.19), encoded by 765107.3.1588.peg.
- 5-O-(1-Carboxyvinyl)-3-phosphoshikimate -> chorismate + hydrogenphosphate in the cytosol. chorismate synthase (EC 4.2.3.5), encoded by 765107.3.1676_9.peg.
- chorismate -> Prephenate in the cytosol. chorismate mutase (EC 5.4.99.5), encoded by 765107.3.1295_10.peg.
- L-Arogenate + Oxaloacetate <-> L-aspartate + Prephenate in the cytosol. L-arogenate:2-oxoglutarate aminotransferase (EC 2.6.1.57), encoded by 765107.3.116_17.peg or 765107.3.1705_20.peg or 765107.3.1997_21.peg or 765107.3.1998_21.peg.
- Water + 2-Hydroxy-6-oxonona-2,4-diene-1,9-dioate -> proton + 2-Oxopent-4-enoate + Succinate in the cytosol. 2-hydroxy-6-ketonona-2,4-dienedioic acid hydrolase (EC 3.7.1.-), encoded by HMPREF9605_RS08715.
- Water + 2-hydroxy-6-ketononatrienedioate -> Fumarate + proton + 2-Oxopent-4-enoate in the cytosol. 2-hydroxy-6-ketononotrienedioate hydrolase (EC 3.7.1.14), encoded by HMPREF9605_RS08715.
- 2-Oxoglutarate + L-phenylalanine <-> L-glutamate + keto-phenylpyruvate in the cytosol. Phenylalanine Transaminase (EC 2.6.1.1, 2.6.1.42, 2.6.1.5, 2.6.1.57, 2.6.1.58, 2.6.1.9), encoded by 765107.3.116_17.peg or 765107.3.1705_20.peg or 765107.3.1997_21.peg or 765107.3.1998_21.peg.
- L-phenylalanine <-> trans-Cinnamate + Ammonium in the cytosol. L-Phenylalanine ammonia-lyase, encoded by HMPREF9605_RS08030 or WP_002518175.1.